Cardiolipin Biosynthesis CL(18:1(9Z)/18:1(9Z)/20:4(5Z,8Z,11Z,14Z)/18:1(11Z)) (SMP0079258, PW080274)

Organism: Bos taurus
Category: Metabolic

Summary
Cardiolipin (CL) is an important component of the inner mitochondrial membrane where it constitutes about 20% of the total lipid composition. It is essential for the optimal function of numerous enzymes that are involved in mitochondrial energy metabolism. (Wikipedia) Cardiolipin biosynthesis occurs mainly in the mitochondria, but there also exists an alternative synthesis route for CDP-diacylglycerol that takes place in the endoplasmic reticulum. This second route may supplement this pathway. All membrane-localized enzymes are coloured dark green in the image. First, dihydroxyacetone phosphate (or glycerone phosphate) from glycolysis is used by the cytosolic enzyme glycerol-3-phosphate dehydrogenase [NAD(+)] to synthesize sn-glycerol 3-phosphate. Second, the mitochondrial outer membrane enzyme glycerol-3-phosphate acyltransferase esterifies an acyl-group to the sn-1 position of sn-glycerol 3-phosphate to form 1-acyl-sn-glycerol 3-phosphate (lysophosphatidic acid or LPA). Third, the enzyme 1-acyl-sn-glycerol-3-phosphate acyltransferase converts LPA into phosphatidic acid (PA or 1,2-diacyl-sn-glycerol 3-phosphate) by esterifying an acyl-group to the sn-2 position of the glycerol backbone. PA is then transferred to the inner mitochondrial membrane to continue cardiolipin synthesis. Fourth, magnesium-dependent phosphatidate cytidylyltransferase catalyzes the conversion of PA into CDP-diacylglycerol. Fifth, CDP-diacylglycerol--glycerol-3-phosphate 3-phosphatidyltransferase synthesizes phosphatidylglycerophosphate (PGP). Sixth, phosphatidylglycerophosphatase and protein-tyrosine phosphatase dephosphorylates PGP to form phosphatidylglycerol (PG). Last, cardiolipin synthase catalyzes the synthesis of cardiolipin by transferring a phosphatidyl group from a second CDP-diacylglycerol to PG. It requires a divalent metal cation cofactor.

Steps
1. NADH + Dihydroxyacetone phosphate + Hydrogen Ion => NAD + Glycerol 3-phosphate; catalyst: Glycerol-3-phosphate dehydrogenase [NAD(+)], cytoplasmic (GPD1)
2. Oleoyl-CoA + Glycerol 3-phosphate => Coenzyme A + LPA(18:1(9Z)/0:0); catalyst: Dihydroxyacetone phosphate acyltransferase (GNPAT)
3. LPA(18:1(9Z)/0:0) + Oleoyl-CoA => Coenzyme A + PA(18:1(9Z)/18:1(9Z)); catalyst: 1-acyl-sn-glycerol-3-phosphate acyltransferase delta (AGPAT4)
4. Transport: PA(18:1(9Z)/18:1(9Z)) [Mitochondrial Outer Membrane] => PA(18:1(9Z)/18:1(9Z)) [Mitochondrial Inner Membrane]
5. Cytidine triphosphate + PA(18:1(9Z)/18:1(9Z)) => CDP-DG(18:1(9Z)/18:1(9Z)) + Pyrophosphate; catalyst: Phosphatidate cytidylyltransferase 2 (CDS2); EC 2.7.7.41
6. CDP-DG(18:1(9Z)/18:1(9Z)) + Glycerol 3-phosphate => Cytidine monophosphate + PGP(18:1(9Z)/18:1(9Z)); catalyst: CDP-diacylglycerol--glycerol-3-phosphate 3-phosphatidyltransferase, mitochondrial (PGS1); EC 2.7.8.5
7. Water + PGP(18:1(9Z)/18:1(9Z)) => PG(18:1(9Z)/18:1(9Z)) + Phosphate; catalyst: Protein tyrosine phosphatase, mitochondrial 1 (PTPMT1)
8. CDP-DG(20:4(5Z,8Z,11Z,14Z)/18:1(11Z)) + PG(18:1(9Z)/18:1(9Z)) => Cytidine monophosphate + CL(18:1(9Z)/18:1(9Z)/20:4(5Z,8Z,11Z,14Z)/18:1(11Z)); catalyst: CRLS1 protein (CRLS1)

Linked pathways
Glycolysis via Dihydroxyacetone phosphate

Proteins
Glycerol-3-phosphate dehydrogenase [NAD(+)], cytoplasmic (GPD1, Q5EA88); Phosphatidate cytidylyltransferase 2 (CDS2, A0JNC1); Dihydroxyacetone phosphate acyltransferase (GNPAT, A4IF87); CDP-diacylglycerol--glycerol-3-phosphate 3-phosphatidyltransferase, mitochondrial (PGS1, Q2KJ28); CRLS1 protein (CRLS1, A5PJS7); Protein tyrosine phosphatase, mitochondrial 1 (PTPMT1, Q2NKZ7); 1-acyl-sn-glycerol-3-phosphate acyltransferase delta (AGPAT4, Q5E9R2)

Metabolites
CDP-DG(18:1(9Z)/18:1(9Z)); CDP-DG(20:4(5Z,8Z,11Z,14Z)/18:1(11Z)); CL(18:1(9Z)/18:1(9Z)/20:4(5Z,8Z,11Z,14Z)/18:1(11Z)); Coenzyme A; Cytidine monophosphate; Cytidine triphosphate; Dihydroxyacetone phosphate; Glycerol 3-phosphate; Hydrogen Ion; LPA(18:1(9Z)/0:0); NAD; NADH; Oleoyl-CoA; PA(18:1(9Z)/18:1(9Z)); PG(18:1(9Z)/18:1(9Z)); PGP(18:1(9Z)/18:1(9Z)); Phosphate; Pyrophosphate; Water